Dipeptidases in Saccharomyces cerevisiae S288C
Subsystem of Model Exported from COBRA Toolbox (hongzhonglu/yeast_GEM_multi_omics_analysis), a genome-scale metabolic model of Saccharomyces cerevisiae S288C. It holds 9 reactions.

1. dipeptidase (r_4362)
   H2O + Gly-Met -> L-methionine + L-glycine  (cytoplasm)

2. dipeptidase (r_4386)
   H2O + Ala-Asp -> L-aspartate + L-alanine  (cytoplasm)

3. L-alanyl-gamma-L-glutamate peptidase (r_4409)
   H2O + Ala-Glu -> L-glutamate + L-alanine  (cytoplasm)

4. cytosol nonspecific dipeptidase (r_4414)
   H2O + Ala-Gln -> L-glutamine + L-alanine  (cytoplasm)

5. Cytosol non-specific dipeptidase (r_4415)
   H2O + Ala-His -> L-histidine + L-alanine  (cytoplasm)

6. Cytosol non-specific dipeptidase (r_4416)
   H2O + Ala-Thr -> L-alanine + L-threonine  (cytoplasm)

7. Cytosol non-specific dipeptidase (r_4417)
   H2O + Gly-Asn -> L-asparagine + L-glycine  (cytoplasm)

8. Cytosol non-specific dipeptidase (r_4418)
   H2O + Gly-Gln -> L-glutamine + L-glycine  (cytoplasm)

9. cytosol nonspecific dipeptidase (r_4439)
   H2O + Gly-Glu -> L-glutamate + L-glycine  (cytoplasm)